Citric acid cycle in Blautia nov ERR2221269
Subsystem of AGORA2 Blautia nov ERR2221269, a genome-scale metabolic model of Blautia nov ERR2221269, version 2.01. It holds 10 reactions and 8 genes.

- Citrate + CoA + H+ <-> Acetyl-CoA + H2O + Oxaloacetate in the cytosol. Oxaloacetate synthase, reversible (EC 2.3.3.1, 2.3.3.3, 4.1.3.7), encoded by ERR2221269.contigs.RAST.CDS.2493 or ERR2221269.contigs.RAST.CDS.136.
- L-malate + NAD+ <-> H+ + NADH + Oxaloacetate in the cytosol. Malate Dehydrogenase (EC 1.1.1.299, 1.1.1.37), encoded by ERR2221269.contigs.RAST.CDS.2698.
- ATP + Oxaloacetate <-> ADP + CO2 + Phosphoenolpyruvate in the cytosol. phosphoenolpyruvate carboxykinase (EC 4.1.1.49), encoded by ERR2221269.contigs.RAST.CDS.2138.
- FADH2 + Ubiquinone-8 <-> FAD + Ubiquinol-8 in the cytosol. succinate dehyrdogenase (EC 1.3.99.1), encoded by ERR2221269.contigs.RAST.CDS.701 and ERR2221269.contigs.RAST.CDS.700.
- Fumarate + Menaquinol 8 -> Menaquinone 8 + Succinate in the cytosol. fumarate reductase (EC 1.3.99.1), encoded by ERR2221269.contigs.RAST.CDS.700 or (ERR2221269.contigs.RAST.CDS.700 and ERR2221269.contigs.RAST.CDS.701).
- FAD + Succinate <-> FADH2 + Fumarate in the cytosol. succinate dehydrogenase (EC 1.3.5.2), encoded by ERR2221269.contigs.RAST.CDS.701 and unknown gene and ERR2221269.contigs.RAST.CDS.700.
- 2-Demethylmenaquinol 8 + Fumarate -> 2-Demethylmenaquinone 8 + Succinate in the cytosol. fumarate reductase (EC 1.3.99.1), encoded by ERR2221269.contigs.RAST.CDS.700 or (ERR2221269.contigs.RAST.CDS.701 and ERR2221269.contigs.RAST.CDS.700).
- Ubiquinone-8 + Succinate -> Fumarate + Ubiquinol-8 in the cytosol. succinate dehydrogenase (irreversible) (EC 1.3.5.2), encoded by ERR2221269.contigs.RAST.CDS.700 or (ERR2221269.contigs.RAST.CDS.701 and ERR2221269.contigs.RAST.CDS.700).
- Fumarate + Ubiquinol-8 -> Ubiquinone-8 + Succinate in the cytosol. fumarate reductase (EC 1.3.99.1), no gene assigned.
- Fumarate + H2O <-> L-malate in the cytosol. Fumarase (EC 4.2.1.2), encoded by ERR2221269.contigs.RAST.CDS.886 or ERR2221269.contigs.RAST.CDS.887.